One subsystem of gapfilled_cpd00042_c0 (C-CoMP-STC/GEM-mit1002), a genome-scale metabolic model of an organism or community that the file does not name: 3 reactions and 3 genes.
The model file names no subsystems; reactions are grouped by the subsystem or pathway that their identifiers have in BiGG, VMH, KEGG or MetaCyc, so a group may be only a fragment of its pathway.

1. alanine racemase, EC 5.1.1.1
   L-Alanine <=> D-Alanine  (cytosol)
   Genes: 527

2. D-Alanine:2-oxoglutarate aminotransferase, EC 2.6.1.21
   2-Oxoglutarate + D-Alanine <=> Pyruvate + D-Glutamate  (cytosol)
   Genes: 2211

3. D-AlanineD-Alanine ligase (ADP-forming), EC 6.3.2.4
   ATP + 2 D-Alanine => ADP + Phosphate + H+ + Ala-Ala  (cytosol)
   Genes: 2920

Subsystem: D-Alanine metabolism